# Arginine biosynthesis - Streptomyces sp. HU2014
KEGG pathway sthu00220
Organism: Streptomyces sp. HU2014 (Prokaryotes > Bacteria > Actinomycetota > Streptomyces)
Projected from a reference pathway through KEGG orthologs, so not all of it need apply to this organism.
Only part of this genome's gene assignments is listed here.
Class: Metabolism > Amino acid metabolism

[Ornithine-ammonia cycle (module M00978, complete in this genome)]
Step 1: Ammonia => L-Glutamine. ATP + L-Glutamate + Ammonia <=> ADP + Orthophosphate + L-Glutamine (R00253, EC 6.3.1.2). Catalysed by glutamine synthetase: glnA (M1P56_06115), M1P56_15025.
Step 2: L-Glutamine => Carbamoyl phosphate. 2 ATP + L-Glutamine + HCO3- + H2O <=> 2 ADP + Orthophosphate + L-Glutamate + Carbamoyl phosphate (R00575, EC 6.3.5.5). Catalysed by carbamoyl-phosphate synthase large subunit: carB (M1P56_09565); carbamoyl-phosphate synthase small subunit: carA (M1P56_09560).
Step 3: Carbamoyl phosphate => L-Citrulline. Carbamoyl phosphate + L-Ornithine <=> Orthophosphate + L-Citrulline (R01398, EC 2.1.3.3). Catalysed by ornithine carbamoyltransferase: argF (M1P56_24805).
Step 4: L-Citrulline => N-(L-Arginino)succinate. Reaction R01954.
Step 5: N-(L-Arginino)succinate => L-Arginine. N-(L-Arginino)succinate <=> Fumarate + L-Arginine (R01086, EC 4.3.2.1). Catalysed by argininosuccinate lyase: argH (M1P56_09115).
Step 6: L-Arginine => CO2 + Ammonia. Reaction R13308.

[Ornithine biosynthesis, glutamate => ornithine (module M00028, partly present)]
Step 1: L-Glutamate => N-Acetyl-L-glutamate. Reaction R00259.
Step 2: N-Acetyl-L-glutamate => N-Acetyl-L-glutamate 5-phosphate. ATP + N-Acetyl-L-glutamate <=> ADP + N-Acetyl-L-glutamate 5-phosphate (R02649, EC 2.7.2.8). Catalysed by acetylglutamate kinase: argB (M1P56_09010), argB (M1P56_20280).
Step 3: N-Acetyl-L-glutamate 5-phosphate => N-Acetyl-L-glutamate 5-semialdehyde. N-Acetyl-L-glutamate 5-semialdehyde + Orthophosphate + NADP+ <=> N-Acetyl-L-glutamate 5-phosphate + NADPH + H+ (R03443, EC 1.2.1.38). Catalysed by N-acetyl-gamma-glutamyl-phosphate reductase: argC (M1P56_09000), argC (M1P56_20275).
Step 4: N-Acetyl-L-glutamate 5-semialdehyde => N-Acetylornithine. N-Acetylornithine + 2-Oxoglutarate <=> N-Acetyl-L-glutamate 5-semialdehyde + L-Glutamate (R02283, EC 2.6.1.11). Catalysed by acetylornithine/N-succinyldiaminopimelate aminotransferase: M1P56_20285.
Step 5: N-Acetylornithine => L-Ornithine. Reaction R00669 or R02282.

[Further reactions]
* LysW-L-glutamyl 5-phosphate => LysW-L-glutamate 5-semialdehyde. LysW-L-glutamyl 5-phosphate + NADPH + H+ <=> LysW-L-glutamate 5-semialdehyde + NADP+ + Orthophosphate (R10931, EC 1.2.1.106). Catalysed by [amino group carrier protein]-6-phospho-L-2-aminoadipate/5-phospho-L-glutamate reductase: argC (M1P56_15435).
* LysW-L-ornithine => L-Ornithine. LysW-L-ornithine + H2O <=> L-Ornithine + alpha-Aminoadipate carrier protein LysW (R10933, EC 3.5.1.132). Catalysed by [amino group carrier protein]-lysine/ornithine hydrolase: M1P56_15425.
* L-Glutamine => Ammonia. L-Glutamine + H2O <=> L-Glutamate + Ammonia (R00256, EC 3.5.1.2, 6.3.5.5). Catalysed by carbamoyl-phosphate synthase large subunit: carB; carbamoyl-phosphate synthase small subunit: carA; phosphoribosylformylglycinamidine synthase subunit PurQ / glutaminase: purQ (M1P56_00135).

[Modules complete in this genome]
* Ornithine-ammonia cycle (M00978)
